2702.148 (emmamglass/bacterialvaginosis_interactions): genome-scale metabolic model of Gardnerella vaginalis
File 2702.148.sbml in the GitHub repository emmamglass/bacterialvaginosis_interactions.

The model has 749 reactions, 793 metabolites and 382 genes. Metabolites by compartment: cytosol 690, extracellular 103.
The model file names no subsystems; reactions are grouped by the subsystem or pathway that their identifiers have in BiGG, VMH, KEGG or MetaCyc, so a group may be only a fragment of its pathway.

Subsystems (reactions, genes):
- Exchange and demand reactions: 104, 0
- Reactions with no subsystem: 89, 42
- Purine metabolism: 63, 56
- Transport: 61, 0
- Fatty acid biosynthesis: 34, 6
- Pyrimidine metabolism: 33, 34
- Cysteine and methionine metabolism: 20, 22
- Phenylalanine, tyrosine and tryptophan biosynthesis: 16, 14
- Glycolysis / Gluconeogenesis: 15, 20
- One carbon pool by folate: 14, 9
- Pentose phosphate pathway: 13, 17
- Arginine and proline metabolism: 13, 10
- Nicotinate and nicotinamide metabolism: 12, 14
- Alanine, aspartate and glutamate metabolism: 12, 18
- Folate biosynthesis: 11, 7
- Glycine, serine and threonine metabolism: 11, 12
- Amino sugar and nucleotide sugar metabolism: 9, 7
- Starch and sucrose metabolism: 9, 16
- Terpenoid backbone biosynthesis: 9, 6
- Pantothenate and CoA biosynthesis: 9, 6
- Peptidoglycan biosynthesis: 8, 6
- Porphyrin and chlorophyll metabolism: 8, 10
- Glycerophospholipid metabolism: 8, 7
- Phenylalanine metabolism: 8, 11
- Thiamine metabolism: 7, 5
- Drug metabolism - other enzymes: 6, 5
- Tyrosine metabolism: 5, 4
- Fructose and mannose metabolism: 4, 4
- Riboflavin metabolism: 4, 3
- Valine, leucine and isoleucine degradation: 4, 3
- Selenocompound metabolism: 4, 11
- Pyruvate metabolism: 4, 4
- Propanoate metabolism: 4, 4
- Glycerolipid metabolism: 4, 6
- Vitamin B6 metabolism: 4, 2
- Galactose metabolism: 4, 7
- Citrate cycle (TCA cycle): 4, 4
- Lysine biosynthesis: 4, 7
- Aminobenzoate degradation: 4, 4
- Valine, leucine and isoleucine biosynthesis: 3, 3
- D-Glutamine and D-glutamate metabolism: 3, 4
- Glutathione metabolism: 3, 2
- Carbon fixation in photosynthetic organisms: 3, 3
- Taurine and hypotaurine metabolism: 3, 2
- Cyanoamino acid metabolism: 3, 2
- Methane metabolism: 3, 3
- Streptomycin biosynthesis: 3, 3
- Sphingolipid metabolism: 3, 3
- Glyoxylate and dicarboxylate metabolism: 2, 3
- Ubiquinone and other terpenoid-quinone biosynthesis: 2, 3
- Butanoate metabolism: 2, 2
- Aminoacyl-tRNA biosynthesis: 2, 4
- D-Alanine metabolism: 2, 4
- molybdenum cofactor biosynthesis: 2, 3
- Inositol phosphate metabolism: 2, 1
- Biotin metabolism: 2, 2
- Nitrogen metabolism: 2, 4
- Chloroalkane and chloroalkene degradation: 2, 2
- Naphthalene degradation: 2, 1
- Fatty Acid Degradation: 2, 2
- glycogen degradation I: 2, 0
- Carotenoid biosynthesis: 2, 0
- archaetidylserine and archaetidylethanolamine biosynthesis: 2, 0
- pyoverdine I biosynthesis: 2, 0
- hypotaurine degradation: 2, 0
- Synthesis and degradation of ketone bodies: 1, 1
- Ascorbate and aldarate metabolism: 1, 4
- Pentose and glucuronate interconversions: 1, 1
- Biosynthesis of ansamycins: 1, 1
- Phenylpropanoid biosynthesis: 1, 2
- Histidine metabolism: 1, 1
- Steroid hormone biosynthesis: 1, 1
- ribose phosphorylation: 1, 1
- superpathway of seleno-compound metabolism: 1, 2
- Limonene and pinene degradation: 1, 1
- Caprolactam degradation: 1, 1
- lactose degradation II: 1, 2
- Styrene degradation: 1, 2
- Tryptophan metabolism: 1, 2
- N-Glycan biosynthesis: 1, 2
- Glycosphingolipid biosynthesis - ganglio series: 1, 1
- cyanate degradation: 1, 1
- glycerol degradation V: 1, 1
- Chlorocyclohexane and chlorobenzene degradation: 1, 1
- Fatty acid elongation: 1, 1
- Sulfur metabolism: 1, 1
- Butirosin and neomycin biosynthesis: 1, 1
- enterobacterial common antigen biosynthesis: 1, 1
- indole-3-acetate degradation: 1, 0
- L-proline biosynthesis II (from arginine): 1, 0
- superpathway of phospholipid biosynthesis I (bacteria): 1, 0
- assimilatory sulfate reduction II: 1, 0
- L-methionine biosynthesis IV (archaea): 1, 0
- superpathway of ergosterol biosynthesis I: 1, 0
- poly(ribitol phosphate) wall teichoic acid biosynthesis I (B. subtilis): 1, 0
- sphingolipid recycling and degradation (yeast): 1, 0
- iron reduction and absorption: 1, 0
- hydrogen production I: 1, 0

Biomass reaction Biomass Reaction: 0.4 Protein biosynthesis + 0.15 RNA transcription + 0.05 DNA replication + 0.05 Lipid + 0.2 Cell Wall polymer + 0.2 Cofactor Pool + 20 H2O + 20 ATP => Biomass + 20 ADP + 20 Phosphate